Cardiolipin Biosynthesis CL(i-13:0/15:0/i-21:0/25:0) (SMP0232931)

Organism: Homo sapiens
Category: Metabolite Pathway / Metabolic

Summary
Cardiolipin (CL) is an important component of the inner mitochondrial membrane where it constitutes about 20% of the total lipid composition. It is essential for the optimal function of numerous enzymes that are involved in mitochondrial energy metabolism (Wikipedia). Cardiolipin biosynthesis occurs mainly in the mitochondria, but there also exists an alternative synthesis route for CDP-diacylglycerol that takes place in the endoplasmic reticulum. This second route may supplement this pathway. All membrane-localized enzymes are coloured dark green in the image. First, dihydroxyacetone phosphate (or glycerone phosphate) from glycolysis is used by the cytosolic enzyme glycerol-3-phosphate dehydrogenase [NAD(+)] to synthesize sn-glycerol 3-phosphate. Second, the mitochondrial outer membrane enzyme glycerol-3-phosphate acyltransferase esterifies an acyl-group to the sn-1 position of sn-glycerol 3-phosphate to form 1-acyl-sn-glycerol 3-phosphate (lysophosphatidic acid or LPA). Third, the enzyme 1-acyl-sn-glycerol-3-phosphate acyltransferase converts LPA into phosphatidic acid (PA or 1,2-diacyl-sn-glycerol 3-phosphate) by esterifying an acyl-group to the sn-2 position of the glycerol backbone. PA is then transferred to the inner mitochondrial membrane to continue cardiolipin synthesis. Fourth, magnesium-dependent phosphatidate cytidylyltransferase catalyzes the conversion of PA into CDP-diacylglycerol. Fifth, CDP-diacylglycerol--glycerol-3-phosphate 3-phosphatidyltransferase synthesizes phosphatidylglycerophosphate (PGP). Sixth, phosphatidylglycerophosphatase and protein-tyrosine phosphatase dephosphorylates PGP to form phosphatidylglycerol (PG). Last, cardiolipin synthase catalyzes the synthesis of cardiolipin by transferring a phosphatidyl group from a second CDP-diacylglycerol to PG. It requires a divalent metal cation cofactor.

Reactions among these elements
1. Dihydroxyacetone phosphate + NADH => Glycerol 3-phosphate + NAD; catalysed by Glycerol-3-phosphate dehydrogenase [NAD(+)], cytoplasmic (GPD1)
2. Isotridecanoyl-CoA + Glycerol 3-phosphate => Coenzyme A + LysoPA(i-13:0/0:0); catalysed by Glycerol-3-phosphate acyltransferase (GPAM)

Proteins
Glycerol-3-phosphate dehydrogenase [NAD(+)], cytoplasmic (GPD1, P21695); 1-Acyl-sn-glycerol-3-phosphate acyltransferase epsilon (AGPAT5, Q9NUQ2); Phosphatidate cytidylyltransferase 2 (CDS2, O95674); CDP-diacylglycerol--glycerol-3-phosphate 3-phosphatidyltransferase, mitochondrial (PGS1, Q32NB8); Phosphatidylglycerophosphatase and protein-tyrosine phosphatase 1 (PTPMT1, Q8WUK0); Cardiolipin synthase (CRLS1, Q9UJA2); Glycerol-3-phosphate acyltransferase

Genes in the diagram
GPAM

Metabolites
Coenzyme A; Cytidine monophosphate; Cytidine triphosphate; Dihydroxyacetone phosphate; Glycerol 3-phosphate; Hydrogen Ion; Isotridecanoyl-CoA; LysoPA(i-13:0/0:0); NAD; NADH; Pentadecanoyl-CoA; PG(16:0/16:0); Phosphate; Pyrophosphate; Water

References
PMID 16678169, PMID 21173190, PMID 22409430, PMID 18238778, PMID 16460752, PMID 24549054, PMID 7772607, PMID 14702039, PMID 17974005